AGORA2 Streptococcus pneumoniae 670 6B: Glycolysis/gluconeogenesis
Organism: Streptococcus pneumoniae 670 6B
30 reactions and 30 genes.

- H2O + Salicin 6-phosphate → 2-(Hydroxymethyl)phenol + D-Glucose 6-phosphate in the cytosol. 6-phospho-beta-glucosidase (EC 3.2.1.86), encoded by SP670_RS03905 or SP670_RS03210 or SP670_RS01875.
- D-Glucose 6-phosphate ⇌ beta-D-glucose 6-phosphate in the cytosol. alpha-D-Glucose 6-phosphate ketol-isomerase (EC 5.3.1.9), encoded by SP670_RS11255.
- beta-D-glucose 6-phosphate ⇌ D-Fructose 6-phosphate in the cytosol. beta-D-Glucose 6-phosphate ketol-isomerase (EC 5.3.1.9), encoded by SP670_RS11255.
- ATP + D-Fructose 6-phosphate → ADP + D-Fructose 1,6-bisphosphate + H+ in the cytosol. Phosphofructokinase (EC 2.7.1.11), encoded by 189423.5.1500_22.peg.
- D-Fructose 1,6-bisphosphate ⇌ Dihydroxyacetone phosphate + Glyceraldehyde 3-phosphate in the cytosol. Fructose-Bisphosphate Aldolase (EC 4.1.2.13), encoded by 189423.5.709_5.peg.
- Dihydroxyacetone phosphate ⇌ Glyceraldehyde 3-phosphate in the cytosol. Triose-Phosphate Isomerase (EC 5.3.1.1), encoded by 189423.5.1751_45.peg.
- Glyceraldehyde 3-phosphate + H2O + NADP+ → 3-Phospho-D-glycerate + 2 H+ + NADPH in the cytosol. glyceraldehyde-3-phosphate dehydrogenase (NADP+) irreversible, encoded by SP670_RS06010.
- 3-Phospho-D-glycerate + ATP ⇌ 3-Phospho-D-glyceroyl phosphate + ADP in the cytosol. Phosphoglycerate Kinase (EC 2.7.2.3), encoded by 189423.5.616_30.peg.
- Glyceraldehyde 3-phosphate + NAD+ + phosphate ⇌ 3-Phospho-D-glyceroyl phosphate + H+ + NADH in the cytosol. Glyceraldehyde-3-Phosphate Dehydrogenase (EC 1.2.1.12, 1.2.1.59), encoded by 189423.5.2218_11.peg.
- Glyceraldehyde 3-phosphate + NADP+ + phosphate ⇌ 3-Phospho-D-glyceroyl phosphate + H+ + NADPH in the cytosol. D-Glyceraldehyde-3-phosphate:NADP+ oxidoreductase(phosphorylating) (EC 1.2.1.13, 1.2.1.59), encoded by 189423.5.1283_12.peg.
- D-Glycerate 2-phosphate ⇌ 3-Phospho-D-glycerate in the cytosol. Phosphoglycerate Mutase (EC 5.4.2.1, 5.4.2.11, 5.4.2.12), encoded by 189423.5.1844_33.peg.
- D-Glucose 6-phosphate ⇌ D-Fructose 6-phosphate in the cytosol. Glucose-6-Phosphate Isomerase (EC 5.3.1.9), encoded by 189423.5.2339_27.peg.
- D-Glucose 1-phosphate ⇌ D-Glucose 6-phosphate in the cytosol. Phosphoglucomutase (EC 5.4.2.2, 5.4.2.5, 5.4.2.8), encoded by SP670_RS03975.
- H2O + Salicin 6-phosphate → 2-(Hydroxymethyl)phenol + beta-D-glucose 6-phosphate in the cytosol. Salicin 6 phosphate glucohydrolase (EC 3.2.1.86), encoded by SP670_RS01875 or SP670_RS03210 or SP670_RS03905.
- Arbutin 6-phosphate + H2O → D-Glucose 6-phosphate + Hydroquinone in the cytosol. Arbutin 6-phosphate glucohydrolase (EC 3.2.1.86), encoded by SP670_RS01875 or SP670_RS03210 or SP670_RS03905.
- Arbutin 6-phosphate + H2O → beta-D-glucose 6-phosphate + Hydroquinone in the cytosol. Arbutin 6-phosphate glucohydrolase (EC 3.2.1.86), encoded by SP670_RS03905 or SP670_RS01875 or SP670_RS03210.
- Acetate + ATP + CoA → Acetyl-CoA + AMP + Diphosphate in the cytosol. Acetyl Coenzyme A Synthetase (EC 6.2.1.1), no gene assigned.
- S-Acetyldihydrolipoamide + CoA ⇌ Acetyl-CoA + dihydrolipoamide in the cytosol. pyruvate dehydrogenase (dihydrolipoamide) reversible (EC 2.3.1.12), encoded by SP670_RS05480.
- dihydrolipoamide + NAD+ → H+ + lipoamide + NADH in the cytosol. pyruvate dehydrogenase (dihydrolipoamide dehydrogenase) (EC 1.8.1.4), encoded by SP670_RS05485 or SP670_RS08280.
- Ethanol + NAD+ ⇌ Acetaldehyde + H+ + NADH in the cytosol. alcohol dehydrogenase (ethanol) (EC 1.1.1.1, 1.1.1.71), encoded by SP670_RS09610 or SP670_RS10660 or SP670_RS01805.
- 6-Phospho-beta-D-glucosyl-(1,4)-D-glucose + H2O → D-Glucose 6-phosphate + D-glucose in the cytosol. 6-phospho-beta-glucosidase (EC 3.2.1.86), encoded by SP670_RS03210 or SP670_RS01875 or SP670_RS03905.
- beta D-glucose ⇌ D-glucose in the cytosol. aldose 1-epimerase (glucose), reversible (EC 5.1.3.3), encoded by SP670_RS00720.
- ATP + D-glucose → ADP + D-Glucose 6-phosphate + H+ in the cytosol. Hexokinase (D-Glucose:ATP) (EC 2.7.1.1, 2.7.1.2), encoded by SP670_RS03630.
- D-Glycerate 2-phosphate ⇌ H2O + Phosphoenolpyruvate in the cytosol. Enolase (EC 4.2.1.11), encoded by 189423.5.1273_3.peg.
- ADP + H+ + Phosphoenolpyruvate → ATP + Pyruvate in the cytosol. Pyruvate Kinase (EC 2.7.1.40), encoded by 189423.5.1499_36.peg.
- L-lactate + NAD+ ⇌ H+ + NADH + Pyruvate in the cytosol. L-Lactate Dehydrogenase (EC 1.1.1.27), encoded by SP670_RS05230.
- ATP + D-Fructose 1-phosphate → ADP + D-Fructose 1,6-bisphosphate + H+ in the cytosol. fructose-1-phosphate kinase (EC 2.7.1.56), encoded by SP670_RS07165 and SP670_RS05360.
- ATP + D-Glucose 1-phosphate + H+ → ADP alpha-D-glucoside(2-) + Diphosphate in the cytosol. glucose-1-phosphate adenylyltransferase (EC 2.7.7.27), encoded by SP670_RS06000 and SP670_RS05995.
- ATP + beta D-glucose → ADP + beta-D-glucose 6-phosphate + H+ in the cytosol. ATPD-glucose 6-phosphotransferase (EC 2.7.1.1), encoded by SP670_RS03630.
- ATP + D-Tagatose 6-phosphate → ADP + H+ + D-Tagatose 1,6-biphosphate in the cytosol. Phosphofructokinase (EC 2.7.1.11), encoded by (SP670_RS07165 and SP670_RS05360) or SP670_RS07065.